One subsystem of 1280954.3 (emmamglass/ProbioticsAndWomensHealth), a genome-scale metabolic model of Hyphomonas polymorpha PS728: 6 reactions and 4 genes.
The model file names no subsystems; reactions are grouped by the subsystem or pathway that their identifiers have in BiGG, VMH, KEGG or MetaCyc, so a group may be only a fragment of its pathway.
Gene identifiers with a prefix, such as hne:HNE_1477, appear to be sequence matches in KEGG and can belong to other species.

1. 2-(2'-methylthio)ethylmalate hydroxymutase, EC 5.4.4.-
   2-(2'-Methylthio)ethylmalate <=> 3-(2'-Methylthio)ethylmalate  (cytosol)
   Genes: hne:HNE_1477 or ster:AOA14_11020 or hne:HNE_0047 or hne:HNE_1077

2. 2-(3'-methylthio)heptylmalate hydroxymutase, EC 5.4.4.-
   2-(7'-Methylthio)heptylmalate <=> 3-(7'-Methylthio)heptylmalate  (cytosol)
   Genes: hne:HNE_1477 or ster:AOA14_11020 or hne:HNE_0047 or hne:HNE_1077

3. 2-(3'-methylthio)butylmalate hydroxymutase, EC 5.4.4.-
   2-(4'-Methylthio)butylmalate <=> 3-(4'-Methylthio)butylmalate  (cytosol)
   Genes: hne:HNE_1477 or ster:AOA14_11020 or hne:HNE_0047 or hne:HNE_1077

4. 2-(3'-methylthio)pentylmalate hydroxymutase, EC 5.4.4.-
   2-(5'-Methylthio)pentylmalate <=> 3-(5'-Methylthio)pentylmalate  (cytosol)
   Genes: hne:HNE_1477 or ster:AOA14_11020 or hne:HNE_0047 or hne:HNE_1077

5. 2-(3'-methylthio)hexylmalate hydroxymutase, EC 5.4.4.-
   2-(6'-Methylthio)hexylmalate <=> 3-(6'-Methylthio)hexylmalate  (cytosol)
   Genes: hne:HNE_1477 or ster:AOA14_11020 or hne:HNE_0047 or hne:HNE_1077

6. 2-(3'-methylthio)propylmalate hydroxymutase, EC 5.4.4.-
   2-(3'-Methylthio)propylmalate <=> 3-(3'-Methylthio)propylmalate  (cytosol)
   Genes: hne:HNE_1477 or ster:AOA14_11020 or hne:HNE_0047 or hne:HNE_1077

Genes: hne:HNE_1477, ster:AOA14_11020, hne:HNE_0047, hne:HNE_1077

Subsystem: Glucosinolate biosynthesis